One subsystem of SRR9206046.asm1 (Gibbons-Lab/2021_microbiome_course_data), a genome-scale metabolic model of an organism or community that the file does not name: 5 reactions and 4 genes.
The model file names no subsystems; reactions are grouped by the subsystem or pathway that their identifiers have in BiGG, VMH, KEGG or MetaCyc, so a group may be only a fragment of its pathway.

1. FORAMD, EC 3.5.1.49
   Formamide + H2O -> Formate + Ammonium  (cytosol)
   Rhea 21948, 21949; KEGG R00524; MetaNetX MNXR99615

2. Inositol catabolic reactions  lumped
   2-Inosose + ATP -> ADP + Dihydroxyacetone phosphate + 2 H+ + Malonate semialdehyde  (cytosol)
   Genes: k141_64_293
   MetaNetX MNXR100843

3. Alpha N arabinofuranosidase
   Alpha L Arabinan + 3 H2O -> 3 L-Arabinose  (extracellular space)
   Genes: k141_42_21
   MetaNetX MNXR100955

4. B phosphoglucomutase, EC 5.4.2.6
   Beta D glucose 6 phosphate <-> Beta D Glucose 1 phosphate  (cytosol)
   Genes: k141_35_20
   Rhea 20113, 20114; KEGG R02728; MetaNetX MNXR102549

5. Succinate dehydrogenase
   Flavin adenine dinucleotide reduced [cytosol] + 2 H+ [extracellular space] + Menaquinone 7 [cytosol] -> Flavin adenine dinucleotide oxidized [cytosol] + 2 H+ [cytosol] + Menaquinol 7 [cytosol]
   Genes: k141_0_118
   MetaNetX MNXR104631

Subsystem: Carbohydrates and related molecules